Path2Models BMID000000142345: Linoleic acid metabolism
Organism: Helicobacter cinaedi (strain PAGU611)
1 reaction and 1 gene.
The model assigns no subsystems; reactions are grouped by the KEGG pathway of their KEGG reaction, so a group may be only a fragment of its pathway. Arrows are two-way because the pipeline did not curate directions.

reaction | equation | compartment | EC | gene rule | PMID
Phosphatidylcholine 2-acylhydrolase | linoleate + 1-acylglycerophosphocholine ⇌ a 1,2-diacyl-sn-glycero-3-phosphocholine + H2O | intracellular | 3.1.1.4 | HCN_RS08585 | -